Exchange and demand reactions in Helicobacter pylori PeCan4
Subsystem of 765963.4 (emmamglass/Bacterial_Pathogens_GENRE_Database), a genome-scale metabolic model of Helicobacter pylori PeCan4. It holds 50 reactions.

Boundary reactions, extracellular, both ways: Tetrathionate; L-Histidine; Cl-; gly-L-asn; L-met-L-ala; Mg; Squalene 2,3-oxide; CoproporphyrinogenIII; Co3+; Dethiobiotin; Na+; Manganese(IV) oxide; TPP; 3MOP; Ca2+; K+; H+; Nitrite; methymenaquinol 7; Sulfite; Phosphate; H2O; Ubiquinol-8; Cytochrome c3+; L-Alanine; L-Arginine; L-Asparagine; L-Aspartate; L-Cysteine; L-Glutamine; L-Glutamate; Glycine; L-Isoleucine; L-Leucine; L-Lysine; L-Methionine; L-Phenylalanine; L-Proline; L-Serine; L-Threonine; L-Tryptophan; L-Tyrosine; L-Valine; D-Glucose; Co2+; Mn2+; Fe2+; Histidine; O2.
Boundary reactions, cytosol, leaves the system: Biomass.